Citrate cycle (TCA cycle) rn00620 Pyruvate metabolism rn00720 Carbon fixation pathways in prokaryotes rn01100 Metabolic pathways rn01110 Biosynthesis of secondary metabolites rn01120 Microbial metabolism in diverse environments rn01200 Carbon metabolism MODULE M00009 Citrate cycle (TCA cycle, Krebs cycle) M00011 Citrate cycle, second carbon oxidation, 2-oxoglutarate => oxaloacetate M00173 Reductive citrate cycle (Arnon-Buchanan cycle) M00374 Dicarboxylate-hydroxybutyrate cycle M00376 3-Hydroxypropionate bi-cycle M00620 Incomplete reductive citrate cycle, acetyl-CoA => oxoglutarate in an organism or community that the file does not name
Subsystem of combined_model_with_databases_subs (diCenzo-Lab/011_2023_Soybean_FBA), a genome-scale metabolic model of an organism or community that the file does not name. It holds 6 reactions and 11 genes.

reaction | equation | compartment | EC | gene rule | PMID
Bacteroid_MNXR99705: Bacteroid_FUM | 2 Bacteroid_MNXM1 + Bacteroid_MNXM98 <-> Bacteroid_MNXM2 + Bacteroid_MNXM93 | cytosol | - | (Bacteroid_blr6519) and Bacteroid_bll5796 | -
Shoot_MNXR99705_c: Shoot R FUMHYDR-RXN c | Shoot_MNXM2 + Shoot_MNXM93 -> 2 Shoot_MNXM1 + Shoot_MNXM98 | cytosol | - | Shoot_GN7V-66579 or Shoot_GN7V-57502 or Shoot_GN7V-60779 or Shoot_GN7V-63142 | -
Shoot_MNXR99705_m: Shoot R FUMHYDR-RXN m | Shoot_MNXM2 + Shoot_MNXM93 -> 2 Shoot_MNXM1 + Shoot_MNXM98 | mitochondrion | - | Shoot_GN7V-66579 or Shoot_GN7V-57502 or Shoot_GN7V-60779 or Shoot_GN7V-63142 | -
Root_MNXR99705_m: Root R FUMHYDR-RXN m | Root_MNXM2 + Root_MNXM93 -> 2 Root_MNXM1 + Root_MNXM98 | mitochondrion | - | Root_GN7V-66579 or Root_GN7V-57502 or Root_GN7V-60779 or Root_GN7V-63142 | -
Nodule_MNXR99705_c: Nodule R FUMHYDR-RXN c | Nodule_MNXM2 + Nodule_MNXM93 -> 2 Nodule_MNXM1 + Nodule_MNXM98 | cytosol | - | Nodule_GN7V-60779 | -
Nodule_MNXR99705_m: Nodule R FUMHYDR-RXN m | Nodule_MNXM2 + Nodule_MNXM93 -> 2 Nodule_MNXM1 + Nodule_MNXM98 | mitochondrion | - | Nodule_GN7V-60779 | -

Genes: Bacteroid_blr6519, Bacteroid_bll5796, Shoot_GN7V-66579, Shoot_GN7V-57502, Shoot_GN7V-60779, Shoot_GN7V-63142, Root_GN7V-66579, Root_GN7V-57502, Root_GN7V-60779, Root_GN7V-63142, Nodule_GN7V-60779